Organism: Mus musculus
Category: Metabolic
Propagated by homology from PW037076

Summary:
A triglyceride (TG, triacylglycerol, TAG, or triacylglyceride) is an ester derived from glycerol and three fatty acids. Triglycerides are the main constituents of body fat in humans and other animals, as well as vegetable fat. They are also present in the blood to enable the bidirectional transference of adipose fat and blood glucose from the liver, and are a major component of human skin oils. (Wikipedia) De novo biosynthesis of triglycerides is also known as the phosphatidic acid pathway, and it is mainly associated with the liver and adipose tissue. All membrane-localized enzymes are coloured dark green in the image. First, dihydroxyacetone phosphate (or glycerone phosphate) from glycolysis is used by the cytosolic enzyme glycerol-3-phosphate dehydrogenase [NAD(+)] to synthesize sn-glycerol 3-phosphate. Second, the mitochondrial outer membrane enzyme glycerol-3-phosphate acyltransferase esterifies an acyl-group to the sn-1 position of sn-glycerol 3-phosphate to form 1-acyl-sn-glycerol 3-phosphate (lysophosphatidic acid or LPA). The next three steps are localized to the endoplasmic reticulum membrane. The enzyme 1-acyl-sn-glycerol-3-phosphate acyltransferase converts LPA into phosphatidic acid (1,2-diacyl-sn-glycerol 3-phosphate) by esterifying an acyl-group to the sn-2 position of the glycerol backbone. Next, magnesium-dependent phosphatidate phosphatase catalyzes the conversion of phosphatidic acid into diacylglycerol. Last, the enzyme diacylglycerol O-acyltransferase synthesizes triacylglycerol from diacylglycerol and a fatty acyl-CoA.

Reactions among these elements:
1. Dihydroxyacetone phosphate + NADH => Glycerol 3-phosphate + NAD; catalysed by Glycerol-3-phosphate dehydrogenase [NAD(+)], cytoplasmic (Gpd1)
2. Docosanoyl-CoA + Glycerol 3-phosphate => Coenzyme A + LysoPA(22:0/0:0); catalysed by Glycerol-3-phosphate acyltransferase (Gpam)
3. LysoPA(22:0/0:0) + Nonadecanoyl-CoA => Coenzyme A + PA(22:0/19:0); catalysed by 1-Acyl-sn-glycerol-3-phosphate acyltransferase
4. PA(22:0/19:0) + Water => DG(22:0/19:0/0:0) + Phosphate; catalysed by Phosphatidate phosphatase
5. DG(22:0/19:0/0:0) + Anteisoheneicosanoyl-CoA => TG(22:0/19:0/a-21:0) + Coenzyme A; catalysed by Diacylglycerol O-acyltransferase

Proteins:
Glycerol-3-phosphate dehydrogenase [NAD(+)], cytoplasmic (Gpd1, P13707); Glycerol-3-phosphate dehydrogenase [NAD(+)], cytoplasmic (Gpd1, Q5DTS5); Glycerol-3-phosphate acyltransferase; 1-acyl-sn-glycerol-3-phosphate acyltransferase

Genes in the diagram:
Gpam, Agpat1, Lpin1, Dgat1

Metabolites:
Anteisoheneicosanoyl-CoA; Coenzyme A; DG(22:0/19:0/0:0); Dihydroxyacetone phosphate; Docosanoyl-CoA; Glycerol 3-phosphate; Hydrogen Ion; LysoPA(22:0/0:0); NAD; NADH; Nonadecanoyl-CoA; PA(22:0/19:0); Phosphate; TG(22:0/19:0/a-21:0); Water

Pathway: De Novo Triacylglycerol Biosynthesis TG(22:0/19:0/a-21:0) (PW143742)